L_lactis_NZ9000 (DriesClose/Validation-PaRMMoSaHN), a genome-scale metabolic model of an organism or community that the file does not name: subsystems with one or two reactions (part 1 of 4)

pyruvate fermentation to acetoin III
- H+ + Pyruvate + TPP -> CO2 + 2-Hydroxyethyl-ThPP in the cytosol. pyruvate:thiamin diphosphate acetaldehydetransferase (decarboxylating) (EC 2.2.1.6, 4.1.3.18), encoded by KDHFCO_00395 and (KDHFCO_00400 or KDHFCO_06685) and (KDHFCO_06690 or KDHFCO_06850 or KDHFCO_12040).

acetaldehyde biosynthesis II
- H+ + Pyruvate + TPP -> CO2 + 2-Hydroxyethyl-ThPP in the cytosol. pyruvate:thiamin diphosphate acetaldehydetransferase (decarboxylating) (EC 2.2.1.6, 4.1.3.18), encoded by KDHFCO_00395 and (KDHFCO_00400 or KDHFCO_06685) and (KDHFCO_06690 or KDHFCO_06850 or KDHFCO_12040).

lychnose and isolychnose biosynthesis
- 2 Melitose <-> Sucrose + 1F-alpha-D-Galactosylraffinose in the cytosol. raffinose:raffinose 1F-alpha-D-galactosyltransferase (EC 2.4.1.166), encoded by KDHFCO_01140.
- 2 Melitose <-> Sucrose + 3F-alpha-D-Galactosylraffinose in the cytosol. raffinose:raffinose 3F-alpha-D-galactosyltransferase (EC 2.4.1.166), encoded by KDHFCO_01140.

stellariose and mediose biosynthesis
- 2 Melitose <-> Sucrose + 1F-alpha-D-Galactosylraffinose in the cytosol. raffinose:raffinose 1F-alpha-D-galactosyltransferase (EC 2.4.1.166), encoded by KDHFCO_01140.
- 2 Melitose <-> Sucrose + 3F-alpha-D-Galactosylraffinose in the cytosol. raffinose:raffinose 3F-alpha-D-galactosyltransferase (EC 2.4.1.166), encoded by KDHFCO_01140.

PWY2B4Q-9
- H2O + ATP -> Phosphate + H+ + ADP in the cytosol. ATP phosphohydrolase (protein-secreting) (EC 7.1.2.2, 3.6.3.14), encoded by (KDHFCO_10065 and KDHFCO_10075) or KDHFCO_01420 or KDHFCO_01425 or KDHFCO_01725 or KDHFCO_01730 or KDHFCO_06260 or KDHFCO_06265 or KDHFCO_06510 or KDHFCO_08035 or KDHFCO_08250 or KDHFCO_08415 or KDHFCO_09605 or KDHFCO_09810 or KDHFCO_09815 or KDHFCO_10050 or KDHFCO_10265.
- H2O [cytosol] + ATP [cytosol] + kdo2-lipid a [cytosol] -> Phosphate [cytosol] + H+ [cytosol] + ADP [cytosol] + kdo2-lipid a [extracellular space]. ATP phosphohydrolase (lipopolysaccharide-exporting) (EC 7.5.2.5, 3.6.3.39), encoded by KDHFCO_01730 or KDHFCO_06265 or KDHFCO_09605.

arsenate detoxification III (mycothiol)
- H2O + ATP -> Phosphate + H+ + ADP in the cytosol. ATP phosphohydrolase (protein-secreting) (EC 7.1.2.2, 3.6.3.14), encoded by (KDHFCO_10065 and KDHFCO_10075) or KDHFCO_01420 or KDHFCO_01425 or KDHFCO_01725 or KDHFCO_01730 or KDHFCO_06260 or KDHFCO_06265 or KDHFCO_06510 or KDHFCO_08035 or KDHFCO_08250 or KDHFCO_08415 or KDHFCO_09605 or KDHFCO_09810 or KDHFCO_09815 or KDHFCO_10050 or KDHFCO_10265.
- H2O [cytosol] + ATP [cytosol] + fe3 [extracellular space] -> Phosphate [cytosol] + H+ [cytosol] + ADP [cytosol] + fe3 [cytosol]. ATP phosphohydrolase (ferric-ion-transporting) (EC 3.6.3.30, 7.2.2.e), encoded by KDHFCO_01425 or KDHFCO_01655 or KDHFCO_01835 or KDHFCO_01845 or KDHFCO_02320 or KDHFCO_05940 or KDHFCO_05945 or KDHFCO_05950 or KDHFCO_06510 or KDHFCO_06960 or KDHFCO_08090 or KDHFCO_08985.

oleandomycin activation/inactivation
- H2O + ATP -> Phosphate + H+ + ADP in the cytosol. ATP phosphohydrolase (protein-secreting) (EC 7.1.2.2, 3.6.3.14), encoded by (KDHFCO_10065 and KDHFCO_10075) or KDHFCO_01420 or KDHFCO_01425 or KDHFCO_01725 or KDHFCO_01730 or KDHFCO_06260 or KDHFCO_06265 or KDHFCO_06510 or KDHFCO_08035 or KDHFCO_08250 or KDHFCO_08415 or KDHFCO_09605 or KDHFCO_09810 or KDHFCO_09815 or KDHFCO_10050 or KDHFCO_10265.
- H2O [cytosol] + ATP [cytosol] + Puromycin [cytosol] -> Phosphate [cytosol] + H+ [cytosol] + ADP [cytosol] + Puromycin [extracellular space]. xenobiotic-transporting ATPase (EC 7.6.2.2, 3.6.3.44), encoded by KDHFCO_01420 or KDHFCO_01425 or KDHFCO_01725 or KDHFCO_01730 or KDHFCO_06260 or KDHFCO_06265 or KDHFCO_09605.

arsenate detoxification II
- H2O + ATP -> Phosphate + H+ + ADP in the cytosol. ATP phosphohydrolase (protein-secreting) (EC 7.1.2.2, 3.6.3.14), encoded by (KDHFCO_10065 and KDHFCO_10075) or KDHFCO_01420 or KDHFCO_01425 or KDHFCO_01725 or KDHFCO_01730 or KDHFCO_06260 or KDHFCO_06265 or KDHFCO_06510 or KDHFCO_08035 or KDHFCO_08250 or KDHFCO_08415 or KDHFCO_09605 or KDHFCO_09810 or KDHFCO_09815 or KDHFCO_10050 or KDHFCO_10265.
- H2O [cytosol] + ATP [cytosol] + fe3 [extracellular space] -> Phosphate [cytosol] + H+ [cytosol] + ADP [cytosol] + fe3 [cytosol]. ATP phosphohydrolase (ferric-ion-transporting) (EC 3.6.3.30, 7.2.2.e), encoded by KDHFCO_01425 or KDHFCO_01655 or KDHFCO_01835 or KDHFCO_01845 or KDHFCO_02320 or KDHFCO_05940 or KDHFCO_05945 or KDHFCO_05950 or KDHFCO_06510 or KDHFCO_06960 or KDHFCO_08090 or KDHFCO_08985.

roxarsone degradation I
- H2O + ATP -> Phosphate + H+ + ADP in the cytosol. ATP phosphohydrolase (protein-secreting) (EC 7.1.2.2, 3.6.3.14), encoded by (KDHFCO_10065 and KDHFCO_10075) or KDHFCO_01420 or KDHFCO_01425 or KDHFCO_01725 or KDHFCO_01730 or KDHFCO_06260 or KDHFCO_06265 or KDHFCO_06510 or KDHFCO_08035 or KDHFCO_08250 or KDHFCO_08415 or KDHFCO_09605 or KDHFCO_09810 or KDHFCO_09815 or KDHFCO_10050 or KDHFCO_10265.
- H2O [cytosol] + ATP [cytosol] + fe3 [extracellular space] -> Phosphate [cytosol] + H+ [cytosol] + ADP [cytosol] + fe3 [cytosol]. ATP phosphohydrolase (ferric-ion-transporting) (EC 3.6.3.30, 7.2.2.e), encoded by KDHFCO_01425 or KDHFCO_01655 or KDHFCO_01835 or KDHFCO_01845 or KDHFCO_02320 or KDHFCO_05940 or KDHFCO_05945 or KDHFCO_05950 or KDHFCO_06510 or KDHFCO_06960 or KDHFCO_08090 or KDHFCO_08985.

PWY-8421
- H2O + ATP -> Phosphate + H+ + ADP in the cytosol. ATP phosphohydrolase (protein-secreting) (EC 7.1.2.2, 3.6.3.14), encoded by (KDHFCO_10065 and KDHFCO_10075) or KDHFCO_01420 or KDHFCO_01425 or KDHFCO_01725 or KDHFCO_01730 or KDHFCO_06260 or KDHFCO_06265 or KDHFCO_06510 or KDHFCO_08035 or KDHFCO_08250 or KDHFCO_08415 or KDHFCO_09605 or KDHFCO_09810 or KDHFCO_09815 or KDHFCO_10050 or KDHFCO_10265.
- H2O [cytosol] + ATP [cytosol] + kdo2-lipid a [cytosol] -> Phosphate [cytosol] + H+ [cytosol] + ADP [cytosol] + kdo2-lipid a [extracellular space]. ATP phosphohydrolase (lipopolysaccharide-exporting) (EC 7.5.2.5, 3.6.3.39), encoded by KDHFCO_01730 or KDHFCO_06265 or KDHFCO_09605.

PWY-8422
- H2O + ATP -> Phosphate + H+ + ADP in the cytosol. ATP phosphohydrolase (protein-secreting) (EC 7.1.2.2, 3.6.3.14), encoded by (KDHFCO_10065 and KDHFCO_10075) or KDHFCO_01420 or KDHFCO_01425 or KDHFCO_01725 or KDHFCO_01730 or KDHFCO_06260 or KDHFCO_06265 or KDHFCO_06510 or KDHFCO_08035 or KDHFCO_08250 or KDHFCO_08415 or KDHFCO_09605 or KDHFCO_09810 or KDHFCO_09815 or KDHFCO_10050 or KDHFCO_10265.
- H2O [cytosol] + ATP [cytosol] + kdo2-lipid a [cytosol] -> Phosphate [cytosol] + H+ [cytosol] + ADP [cytosol] + kdo2-lipid a [extracellular space]. ATP phosphohydrolase (lipopolysaccharide-exporting) (EC 7.5.2.5, 3.6.3.39), encoded by KDHFCO_01730 or KDHFCO_06265 or KDHFCO_09605.

PWY-8423
- H2O + ATP -> Phosphate + H+ + ADP in the cytosol. ATP phosphohydrolase (protein-secreting) (EC 7.1.2.2, 3.6.3.14), encoded by (KDHFCO_10065 and KDHFCO_10075) or KDHFCO_01420 or KDHFCO_01425 or KDHFCO_01725 or KDHFCO_01730 or KDHFCO_06260 or KDHFCO_06265 or KDHFCO_06510 or KDHFCO_08035 or KDHFCO_08250 or KDHFCO_08415 or KDHFCO_09605 or KDHFCO_09810 or KDHFCO_09815 or KDHFCO_10050 or KDHFCO_10265.
- H2O [cytosol] + ATP [cytosol] + kdo2-lipid a [cytosol] -> Phosphate [cytosol] + H+ [cytosol] + ADP [cytosol] + kdo2-lipid a [extracellular space]. ATP phosphohydrolase (lipopolysaccharide-exporting) (EC 7.5.2.5, 3.6.3.39), encoded by KDHFCO_01730 or KDHFCO_06265 or KDHFCO_09605.

PI-ABC-TRANS
- H2O + ATP -> Phosphate + H+ + ADP in the cytosol. ATP phosphohydrolase (protein-secreting) (EC 7.1.2.2, 3.6.3.14), encoded by (KDHFCO_10065 and KDHFCO_10075) or KDHFCO_01420 or KDHFCO_01425 or KDHFCO_01725 or KDHFCO_01730 or KDHFCO_06260 or KDHFCO_06265 or KDHFCO_06510 or KDHFCO_08035 or KDHFCO_08250 or KDHFCO_08415 or KDHFCO_09605 or KDHFCO_09810 or KDHFCO_09815 or KDHFCO_10050 or KDHFCO_10265.
- H2O [cytosol] + ATP [cytosol] + Phosphate [extracellular space] -> 2 Phosphate [cytosol] + H+ [cytosol] + ADP [cytosol]. phosphate-transporting ATPase (EC 3.6.3.27, 3.A.1.7.-, 7.3.2.1), encoded by KDHFCO_01655 or KDHFCO_02320 or KDHFCO_06960 or KDHFCO_08250 or KDHFCO_09810 or KDHFCO_09815 or KDHFCO_10050 or KDHFCO_10265 or KDHFCO_13210.

NA-F0F1ATPSYN
- H2O + ATP -> Phosphate + H+ + ADP in the cytosol. ATP phosphohydrolase (protein-secreting) (EC 7.1.2.2, 3.6.3.14), encoded by (KDHFCO_10065 and KDHFCO_10075) or KDHFCO_01420 or KDHFCO_01425 or KDHFCO_01725 or KDHFCO_01730 or KDHFCO_06260 or KDHFCO_06265 or KDHFCO_06510 or KDHFCO_08035 or KDHFCO_08250 or KDHFCO_08415 or KDHFCO_09605 or KDHFCO_09810 or KDHFCO_09815 or KDHFCO_10050 or KDHFCO_10265.
- Phosphate [cytosol] + H+ [cytosol] + ADP [cytosol] + 4 Na+ [extracellular space] -> H2O [cytosol] + ATP [cytosol] + 4 Na+ [cytosol]. Na+ F1FO ATP synthase (EC 7.2.2.1, 3.6.3.15), encoded by KDHFCO_10065 and KDHFCO_10075.

iron reduction and absorption
- NADH + 2 fe3 -> H+ + NAD + 2 Fe2+ in the cytosol. Fe2+:NAD+ oxidoreductase (EC 1.16.1.7), no gene assigned.

L-glutamate biosynthesis IV
- NAD + 2 L-Glutamate <-> H+ + NADH + 2-Oxoglutarate + L-Glutamine in the cytosol. L-glutamate:NAD+ oxidoreductase (transaminating) (EC 1.4.1.14), encoded by KDHFCO_06165 and KDHFCO_06170.

L-glutamine degradation II
- H+ + 2-Oxoglutarate + L-Glutamine + NADPH -> 2 L-Glutamate + NADP in the cytosol. L-Glutamate:NADP+ oxidoreductase (transaminating) (EC 1.4.1.13, 2.6.1.53), encoded by KDHFCO_06165 and KDHFCO_06170.

NAD biosynthesis III (from nicotinamide)
- ATP + Nicotinamide ribonucleotide <-> PPi + NAD in the cytosol. ATP:nicotinamide-nucleotide adenylyltransferase (EC 2.7.7.18), encoded by KDHFCO_07675.
- ATP + Nicotinate ribonucleotide <-> PPi + Deamido-NAD in the cytosol. ATP:nicotinamide-nucleotide adenylyltransferase (EC 2.7.7.18), encoded by KDHFCO_07675.

NAD salvage pathway IV (from nicotinamide riboside)
- ATP + Nicotinamide ribonucleotide <-> PPi + NAD in the cytosol. ATP:nicotinamide-nucleotide adenylyltransferase (EC 2.7.7.18), encoded by KDHFCO_07675.
- ATP + Nicotinate ribonucleotide <-> PPi + Deamido-NAD in the cytosol. ATP:nicotinamide-nucleotide adenylyltransferase (EC 2.7.7.18), encoded by KDHFCO_07675.

guadinomine B biosynthesis
- H2O + CO2 + 2 ATP + NH3 -> Phosphate + 3 H+ + 2 ADP + Carbamoylphosphate in the cytosol. Carbon-dioxide:ammonia ligase (ADP-forming,carbamate-phosphorylating) (EC 6.3.4.16, 2.7.2.5), encoded by KDHFCO_05715.

flavin biosynthesis IV (mammalian)
- Riboflavin + ATP -> H+ + ADP + FMN in the cytosol. ATP:riboflavin 5'-phosphotransferase (EC 2.7.1.26), encoded by KDHFCO_07465.
- ATP + FMN <-> PPi + FAD in the cytosol. ATP:FMN adenylyltransferase (EC 2.7.7.2), encoded by KDHFCO_07465.

ethylene biosynthesis I (plants)
- H2O + ATP + L-Methionine -> PPi + Phosphate + H+ + S-Adenosyl-L-methionine in the cytosol. ATP:L-methionine S-adenosyltransferase (EC 2.5.1.6, 2.4.2.13), encoded by KDHFCO_11180.
- H2O + ATP + Selenomethionine -> PPi + Phosphate + H+ + Se-Adenosylselenomethionine in the cytosol. ATP:L-selenomethione S-adenosyltransferase (EC 2.5.1.6, 2.4.2.13), encoded by KDHFCO_11180.

L-methionine degradation I (to L-homocysteine)
- H2O + ATP + L-Methionine -> PPi + Phosphate + H+ + S-Adenosyl-L-methionine in the cytosol. ATP:L-methionine S-adenosyltransferase (EC 2.5.1.6, 2.4.2.13), encoded by KDHFCO_11180.
- H2O + ATP + Selenomethionine -> PPi + Phosphate + H+ + Se-Adenosylselenomethionine in the cytosol. ATP:L-selenomethione S-adenosyltransferase (EC 2.5.1.6, 2.4.2.13), encoded by KDHFCO_11180.

2'-deoxymugineic acid phytosiderophore biosynthesis
- H2O + ATP + L-Methionine -> PPi + Phosphate + H+ + S-Adenosyl-L-methionine in the cytosol. ATP:L-methionine S-adenosyltransferase (EC 2.5.1.6, 2.4.2.13), encoded by KDHFCO_11180.
- H2O + ATP + Selenomethionine -> PPi + Phosphate + H+ + Se-Adenosylselenomethionine in the cytosol. ATP:L-selenomethione S-adenosyltransferase (EC 2.5.1.6, 2.4.2.13), encoded by KDHFCO_11180.

S-adenosyl-L-methionine biosynthesis
- H2O + ATP + L-Methionine -> PPi + Phosphate + H+ + S-Adenosyl-L-methionine in the cytosol. ATP:L-methionine S-adenosyltransferase (EC 2.5.1.6, 2.4.2.13), encoded by KDHFCO_11180.
- H2O + ATP + Selenomethionine -> PPi + Phosphate + H+ + Se-Adenosylselenomethionine in the cytosol. ATP:L-selenomethione S-adenosyltransferase (EC 2.5.1.6, 2.4.2.13), encoded by KDHFCO_11180.

adenine and adenosine salvage VI
- ATP + Adenosine -> H+ + ADP + AMP in the cytosol. ATP:adenosine 5'-phosphotransferase (EC 2.7.1.74), no gene assigned.

SO4ASSIM-PWY2
- H2O + Adenosine 3-5-bisphosphate -> Phosphate + AMP in the cytosol. Adenosine 3',5'-bisphosphate 3'-phosphohydrolase (EC 3.1.3.7), encoded by KDHFCO_09440.
- H2O + 3-phosphoadenylylsulfate -> Phosphate + APS in the cytosol. 3'-Phospho-5'-adenylyl sulfate 3'-phosphohydrolase (EC 3.1.3.7), encoded by KDHFCO_09440.

L-malate degradation II
- NAD + L-Malate -> CO2 + Pyruvate + NADH in the cytosol. (S)-malate:NAD+ oxidoreductase (decarboxylating) (EC 1.1.1.38), encoded by KDHFCO_08495.
- H+ + Oxaloacetate -> CO2 + Pyruvate in the cytosol. oxaloacetate carboxy-lyase (pyruvate-forming) (EC 1.1.1.38), encoded by KDHFCO_03370.

D-malate degradation
- NAD + D-Malate -> CO2 + Pyruvate + NADH in the cytosol. (R)-Malate:NAD+ oxidoreductase (decarboxylating) (EC 1.1.1.83), encoded by KDHFCO_06725.

gentisate degradation II
- NAD + D-Malate -> CO2 + Pyruvate + NADH in the cytosol. (R)-Malate:NAD+ oxidoreductase (decarboxylating) (EC 1.1.1.83), encoded by KDHFCO_06725.
- D-Malate <-> H2O + Maleate in the cytosol. (R)-Malate hydro-lyase (EC 4.2.1.31), encoded by KDHFCO_06705.

methylgallate degradation
- H+ + Oxaloacetate -> CO2 + Pyruvate in the cytosol. oxaloacetate carboxy-lyase (pyruvate-forming) (EC 1.1.1.38), encoded by KDHFCO_03370.

protocatechuate degradation I (meta-cleavage pathway)
- H+ + Oxaloacetate -> CO2 + Pyruvate in the cytosol. oxaloacetate carboxy-lyase (pyruvate-forming) (EC 1.1.1.38), encoded by KDHFCO_03370.

C4 photosynthetic carbon assimilation cycle, NADP-ME type
- H+ + Oxaloacetate -> CO2 + Pyruvate in the cytosol. oxaloacetate carboxy-lyase (pyruvate-forming) (EC 1.1.1.38), encoded by KDHFCO_03370.

hypoglycin biosynthesis
- L-Serine -> Pyruvate + NH3 in the cytosol. L-serine ammonia-lyase (EC 4.3.1.19, 4.2.1.16), encoded by KDHFCO_09000 and KDHFCO_09005.
- L-Threonine -> NH3 + 2-Oxobutyrate in the cytosol. L-threonine ammonia-lyase (2-oxobutanoate-forming) (EC 4.3.1.19, 4.2.1.16), encoded by KDHFCO_06675.

2-aminoethylphosphonate degradation I
- NAD + CoA + Acetaldehyde <-> H+ + NADH + Acetyl-CoA in the cytosol. acetaldehyde:NAD+ oxidoreductase (CoA-acetylating) (EC 1.2.1.10), encoded by KDHFCO_12640.
- NAD + CoA + Butanal <-> H+ + NADH + Butyryl-CoA in the cytosol. butanal:NAD+ oxidoreductase (CoA-acylating) (EC 1.2.1.10), encoded by KDHFCO_12640.

2-hydroxypenta-2,4-dienoate degradation
- NAD + CoA + Acetaldehyde <-> H+ + NADH + Acetyl-CoA in the cytosol. acetaldehyde:NAD+ oxidoreductase (CoA-acetylating) (EC 1.2.1.10), encoded by KDHFCO_12640.
- NAD + CoA + Butanal <-> H+ + NADH + Butyryl-CoA in the cytosol. butanal:NAD+ oxidoreductase (CoA-acylating) (EC 1.2.1.10), encoded by KDHFCO_12640.

L-threonine degradation IV
- NAD + CoA + Acetaldehyde <-> H+ + NADH + Acetyl-CoA in the cytosol. acetaldehyde:NAD+ oxidoreductase (CoA-acetylating) (EC 1.2.1.10), encoded by KDHFCO_12640.
- NAD + CoA + Butanal <-> H+ + NADH + Butyryl-CoA in the cytosol. butanal:NAD+ oxidoreductase (CoA-acylating) (EC 1.2.1.10), encoded by KDHFCO_12640.

triethylamine degradation
- NAD + CoA + Acetaldehyde <-> H+ + NADH + Acetyl-CoA in the cytosol. acetaldehyde:NAD+ oxidoreductase (CoA-acetylating) (EC 1.2.1.10), encoded by KDHFCO_12640.
- NAD + CoA + Butanal <-> H+ + NADH + Butyryl-CoA in the cytosol. butanal:NAD+ oxidoreductase (CoA-acylating) (EC 1.2.1.10), encoded by KDHFCO_12640.

sulfoacetaldehyde degradation IV
- NAD + CoA + Acetaldehyde <-> H+ + NADH + Acetyl-CoA in the cytosol. acetaldehyde:NAD+ oxidoreductase (CoA-acetylating) (EC 1.2.1.10), encoded by KDHFCO_12640.
- NAD + CoA + Butanal <-> H+ + NADH + Butyryl-CoA in the cytosol. butanal:NAD+ oxidoreductase (CoA-acylating) (EC 1.2.1.10), encoded by KDHFCO_12640.

methanogenesis from acetate
- Phosphate + Acetyl-CoA <-> CoA + Acetylphosphate in the cytosol. acetyl-CoA:phosphate acetyltransferase (EC 2.3.1.8), encoded by KDHFCO_04030.
- ATP + Acetate <-> ADP + Acetylphosphate in the cytosol. ATP:acetate phosphotransferase (EC 2.7.2.1), encoded by KDHFCO_11885 or KDHFCO_11890.

gallate degradation III (anaerobic)
- Phosphate + Acetyl-CoA <-> CoA + Acetylphosphate in the cytosol. acetyl-CoA:phosphate acetyltransferase (EC 2.3.1.8), encoded by KDHFCO_04030.
- ATP + Acetate <-> ADP + Acetylphosphate in the cytosol. ATP:acetate phosphotransferase (EC 2.7.2.1), encoded by KDHFCO_11885 or KDHFCO_11890.

acetate and ATP formation from acetyl-CoA I
- Phosphate + Acetyl-CoA <-> CoA + Acetylphosphate in the cytosol. acetyl-CoA:phosphate acetyltransferase (EC 2.3.1.8), encoded by KDHFCO_04030.
- ATP + Acetate <-> ADP + Acetylphosphate in the cytosol. ATP:acetate phosphotransferase (EC 2.7.2.1), encoded by KDHFCO_11885 or KDHFCO_11890.

sulfoacetaldehyde degradation I
- Phosphate + Acetyl-CoA <-> CoA + Acetylphosphate in the cytosol. acetyl-CoA:phosphate acetyltransferase (EC 2.3.1.8), encoded by KDHFCO_04030.
- Phosphate + Sulfoacetaldehyde -> Acetylphosphate + Sulfite in the cytosol. acetyl-phosphate:sulfite S-acetyltransferase (acyl-phosphate hydrolysing, 2-oxoethyl-forming) (EC 2.3.3.15, 4.4.1.12), encoded by KDHFCO_06690 or KDHFCO_12040.

pyruvate fermentation to acetate II
- Phosphate + Acetyl-CoA <-> CoA + Acetylphosphate in the cytosol. acetyl-CoA:phosphate acetyltransferase (EC 2.3.1.8), encoded by KDHFCO_04030.
- ATP + Acetate <-> ADP + Acetylphosphate in the cytosol. ATP:acetate phosphotransferase (EC 2.7.2.1), encoded by KDHFCO_11885 or KDHFCO_11890.

sulfolactate degradation II
- Phosphate + Acetyl-CoA <-> CoA + Acetylphosphate in the cytosol. acetyl-CoA:phosphate acetyltransferase (EC 2.3.1.8), encoded by KDHFCO_04030.
- Phosphate + Sulfoacetaldehyde -> Acetylphosphate + Sulfite in the cytosol. acetyl-phosphate:sulfite S-acetyltransferase (acyl-phosphate hydrolysing, 2-oxoethyl-forming) (EC 2.3.3.15, 4.4.1.12), encoded by KDHFCO_06690 or KDHFCO_12040.

acetoacetate degradation (to acetyl CoA)
- 2 Acetyl-CoA <-> CoA + Acetoacetyl-CoA in the cytosol. Acetyl-CoA:acetyl-CoA C-acetyltransferase (EC 2.3.1.16, 2.3.1.9), encoded by KDHFCO_04870.
- Acetyl-CoA + Butyryl-CoA <-> CoA + 3-Oxohexanoyl-CoA in the cytosol. butanoyl-CoA:acetyl-CoA C-butanoyltransferase (EC 2.3.1.9, 2.3.1.16), encoded by KDHFCO_04870.

ketolysis
- 2 Acetyl-CoA <-> CoA + Acetoacetyl-CoA in the cytosol. Acetyl-CoA:acetyl-CoA C-acetyltransferase (EC 2.3.1.16, 2.3.1.9), encoded by KDHFCO_04870.
- Acetyl-CoA + Butyryl-CoA <-> CoA + 3-Oxohexanoyl-CoA in the cytosol. butanoyl-CoA:acetyl-CoA C-butanoyltransferase (EC 2.3.1.9, 2.3.1.16), encoded by KDHFCO_04870.

2-deoxy-D-ribose degradation II
- 2 Acetyl-CoA <-> CoA + Acetoacetyl-CoA in the cytosol. Acetyl-CoA:acetyl-CoA C-acetyltransferase (EC 2.3.1.16, 2.3.1.9), encoded by KDHFCO_04870.
- Acetyl-CoA + Butyryl-CoA <-> CoA + 3-Oxohexanoyl-CoA in the cytosol. butanoyl-CoA:acetyl-CoA C-butanoyltransferase (EC 2.3.1.9, 2.3.1.16), encoded by KDHFCO_04870.

L-glutamate biosynthesis II
- H2O + L-Glutamate + NADP <-> H+ + 2-Oxoglutarate + NADPH + NH3 in the cytosol. L-Glutamate:NADP+ oxidoreductase (deaminating) (EC 1.4.1.4), encoded by KDHFCO_06165 and KDHFCO_06170.

L-glutamate biosynthesis III
- H2O + L-Glutamate + NADP <-> H+ + 2-Oxoglutarate + NADPH + NH3 in the cytosol. L-Glutamate:NADP+ oxidoreductase (deaminating) (EC 1.4.1.4), encoded by KDHFCO_06165 and KDHFCO_06170.

L-glutamate degradation X
- H2O + L-Glutamate + NADP <-> H+ + 2-Oxoglutarate + NADPH + NH3 in the cytosol. L-Glutamate:NADP+ oxidoreductase (deaminating) (EC 1.4.1.4), encoded by KDHFCO_06165 and KDHFCO_06170.

L-glutamine degradation I
- H2O + L-Glutamine -> L-Glutamate + NH3 in the cytosol. L-Glutamine amidohydrolase (EC 3.5.1.38, 3.5.1.2), encoded by KDHFCO_05095 and KDHFCO_06765.
- H2O + D-Glutamine -> NH3 + D-Glutamate in the cytosol. D-Glutamine amidohydrolase (EC 3.5.1.38, 3.5.1.2), encoded by KDHFCO_05095 and KDHFCO_06765.

L-glutamate biosynthesis I
- H2O + L-Glutamine -> L-Glutamate + NH3 in the cytosol. L-Glutamine amidohydrolase (EC 3.5.1.38, 3.5.1.2), encoded by KDHFCO_05095 and KDHFCO_06765.
- H2O + D-Glutamine -> NH3 + D-Glutamate in the cytosol. D-Glutamine amidohydrolase (EC 3.5.1.38, 3.5.1.2), encoded by KDHFCO_05095 and KDHFCO_06765.

L-alanine degradation II (to D-lactate)
- 2-Oxoglutarate + L-Alanine <-> Pyruvate + L-Glutamate in the cytosol. L-Alanine:2-oxoglutarate aminotransferase (EC 2.6.1.2), encoded by KDHFCO_00920.
- NAD + D-Lactate <-> H+ + Pyruvate + NADH in the cytosol. (R)-Lactate:NAD+ oxidoreductase (EC 1.1.1.28), no gene assigned.

L-alanine degradation III
- 2-Oxoglutarate + L-Alanine <-> Pyruvate + L-Glutamate in the cytosol. L-Alanine:2-oxoglutarate aminotransferase (EC 2.6.1.2), encoded by KDHFCO_00920.

L-alanine biosynthesis II
- 2-Oxoglutarate + L-Alanine <-> Pyruvate + L-Glutamate in the cytosol. L-Alanine:2-oxoglutarate aminotransferase (EC 2.6.1.2), encoded by KDHFCO_00920.

PWY-8189
- 2-Oxoglutarate + L-Alanine <-> Pyruvate + L-Glutamate in the cytosol. L-Alanine:2-oxoglutarate aminotransferase (EC 2.6.1.2), encoded by KDHFCO_00920.
- H+ + CO2 + Acetyl-CoA + 2 Reducedferredoxin <-> Pyruvate + CoA + 2 Oxidizedferredoxin in the cytosol. pyruvate ferredoxin oxidoreductase (EC 1.2.7.1), no gene assigned.

trans-4-hydroxy-L-proline degradation II
- H2O + NADP + 2,5-Dioxopentanoate <-> 2 H+ + 2-Oxoglutarate + NADPH in the cytosol. 2,5-dioxopentanoate:NADP+ 5-oxidoreductase (EC 1.2.1.3, 1.1.1.70), encoded by KDHFCO_12640.

L-arabinose degradation III
- H2O + NADP + 2,5-Dioxopentanoate <-> 2 H+ + 2-Oxoglutarate + NADPH in the cytosol. 2,5-dioxopentanoate:NADP+ 5-oxidoreductase (EC 1.2.1.3, 1.1.1.70), encoded by KDHFCO_12640.
- L-Arabinonate -> H2O + 2-Dehydro-3-deoxy-L-pentonate in the cytosol. L-Arabinonate hydro-lyase (EC 4.2.1.25), encoded by KDHFCO_06695.

D-arabinose degradation III
- H2O + NADP + 2,5-Dioxopentanoate <-> 2 H+ + 2-Oxoglutarate + NADPH in the cytosol. 2,5-dioxopentanoate:NADP+ 5-oxidoreductase (EC 1.2.1.3, 1.1.1.70), encoded by KDHFCO_12640.

D-galacturonate degradation II
- H2O + NADP + 2,5-Dioxopentanoate <-> 2 H+ + 2-Oxoglutarate + NADPH in the cytosol. 2,5-dioxopentanoate:NADP+ 5-oxidoreductase (EC 1.2.1.3, 1.1.1.70), encoded by KDHFCO_12640.

D-galactarate degradation II
- H2O + NADP + 2,5-Dioxopentanoate <-> 2 H+ + 2-Oxoglutarate + NADPH in the cytosol. 2,5-dioxopentanoate:NADP+ 5-oxidoreductase (EC 1.2.1.3, 1.1.1.70), encoded by KDHFCO_12640.

D-glucarate degradation II
- H2O + NADP + 2,5-Dioxopentanoate <-> 2 H+ + 2-Oxoglutarate + NADPH in the cytosol. 2,5-dioxopentanoate:NADP+ 5-oxidoreductase (EC 1.2.1.3, 1.1.1.70), encoded by KDHFCO_12640.

D-glucuronate degradation II
- H2O + NADP + 2,5-Dioxopentanoate <-> 2 H+ + 2-Oxoglutarate + NADPH in the cytosol. 2,5-dioxopentanoate:NADP+ 5-oxidoreductase (EC 1.2.1.3, 1.1.1.70), encoded by KDHFCO_12640.

D-xylose degradation III
- H2O + NADP + 2,5-Dioxopentanoate <-> 2 H+ + 2-Oxoglutarate + NADPH in the cytosol. 2,5-dioxopentanoate:NADP+ 5-oxidoreductase (EC 1.2.1.3, 1.1.1.70), encoded by KDHFCO_12640.
- D-Xylonate -> H2O + 2-Dehydro-3-deoxy-D-xylonate in the cytosol. D-Xylonate hydro-lyase (EC 4.2.1.82), encoded by KDHFCO_06695.

L-lyxonate degradation
- H2O + NADP + 2,5-Dioxopentanoate <-> 2 H+ + 2-Oxoglutarate + NADPH in the cytosol. 2,5-dioxopentanoate:NADP+ 5-oxidoreductase (EC 1.2.1.3, 1.1.1.70), encoded by KDHFCO_12640.

D-xylose degradation V
- H2O + NADP + 2,5-Dioxopentanoate <-> 2 H+ + 2-Oxoglutarate + NADPH in the cytosol. 2,5-dioxopentanoate:NADP+ 5-oxidoreductase (EC 1.2.1.3, 1.1.1.70), encoded by KDHFCO_12640.
- D-Xylonate -> H2O + 2-Dehydro-3-deoxy-D-xylonate in the cytosol. D-Xylonate hydro-lyase (EC 4.2.1.82), encoded by KDHFCO_06695.

oxalate degradation IV
- 2 H+ + O2 + Oxalate -> 2 CO2 + H2O2 in the cytosol. oxalate:oxygen oxidoreductase (EC 1.2.3.4), encoded by KDHFCO_10065.

superoxide radicals degradation
- 2 H+ + 2 O2- -> O2 + H2O2 in the cytosol. Superoxide:superoxide oxidoreductase (EC 1.15.1.1), encoded by KDHFCO_02240.

UDP-alpha-D-glucuronate biosynthesis (from UDP-glucose)
- H2O + 2 NAD + UDP-glucose <-> 3 H+ + 2 NADH + UDPglucuronate in the cytosol. UDP-glucose:NAD+ 6-oxidoreductase (EC 1.1.1.22), encoded by KDHFCO_08380.

teichuronic acid biosynthesis (B. subtilis 168)
- H2O + 2 NAD + UDP-glucose <-> 3 H+ + 2 NADH + UDPglucuronate in the cytosol. UDP-glucose:NAD+ 6-oxidoreductase (EC 1.1.1.22), encoded by KDHFCO_08380.
- UDP-N-acetylglucosamine <-> UDP-N-acetyl-D-galactosamine in the cytosol. UDP-N-acetyl-D-glucosamine 4-epimerase (EC 5.1.3.2), encoded by KDHFCO_11600.

purine nucleobases degradation I (anaerobic)
- ATP + Acetate <-> ADP + Acetylphosphate in the cytosol. ATP:acetate phosphotransferase (EC 2.7.2.1), encoded by KDHFCO_11885 or KDHFCO_11890.
- H2O + 5-10-Methenyltetrahydrofolate <-> H+ + 10-Formyltetrahydrofolate in the cytosol. 5,10-Methenyltetrahydrofolate 5-hydrolase(decyclizing) (EC 3.5.4.9), encoded by KDHFCO_08795.

glycine degradation (Stickland reaction)
- ATP + Acetate <-> ADP + Acetylphosphate in the cytosol. ATP:acetate phosphotransferase (EC 2.7.2.1), encoded by KDHFCO_11885 or KDHFCO_11890.

glycine betaine biosynthesis IV (from glycine)
- S-Adenosyl-L-methionine + Glycine <-> H+ + S-Adenosyl-homocysteine + Sarcosine in the cytosol. S-Adenosyl-L-methionine:glycine N-methyltransferase (EC 2.1.1.20), encoded by KDHFCO_01255.

glycine biosynthesis III
- Glyoxalate + L-Alanine -> Pyruvate + Glycine in the cytosol. L-Alanine:glyoxylate aminotransferase (EC 2.6.1.44), encoded by KDHFCO_02425 or KDHFCO_09125.

L-alanine degradation I
- L-Alanine <-> D-Alanine in the cytosol. alanine racemase (EC 5.1.1.10, 5.1.1.1), encoded by KDHFCO_08840.

ansatrienin biosynthesis
- L-Alanine <-> D-Alanine in the cytosol. alanine racemase (EC 5.1.1.10, 5.1.1.1), encoded by KDHFCO_08840.

PWY-8072
- L-Alanine <-> D-Alanine in the cytosol. alanine racemase (EC 5.1.1.10, 5.1.1.1), encoded by KDHFCO_08840.

UDP-N-acetyl-D-galactosamine biosynthesis I
- UDP-N-acetylglucosamine <-> UDP-N-acetyl-D-galactosamine in the cytosol. UDP-N-acetyl-D-glucosamine 4-epimerase (EC 5.1.3.2), encoded by KDHFCO_11600.

3-dehydroquinate biosynthesis II (archaea)
- ATP + L-Aspartate <-> ADP + 4-Phospho-L-aspartate in the cytosol. ATP:L-aspartate 4-phosphotransferase (EC 2.7.2.4), encoded by KDHFCO_09420.
- Phosphate + NADP + L-Aspartate4-semialdehyde <-> H+ + NADPH + 4-Phospho-L-aspartate in the cytosol. L-Aspartate-4-semialdehyde:NADP+ oxidoreductase (phosphorylating) (EC 1.2.1.11), encoded by KDHFCO_04565.

spermidine biosynthesis II
- ATP + L-Aspartate <-> ADP + 4-Phospho-L-aspartate in the cytosol. ATP:L-aspartate 4-phosphotransferase (EC 2.7.2.4), encoded by KDHFCO_09420.
- Phosphate + NADP + L-Aspartate4-semialdehyde <-> H+ + NADPH + 4-Phospho-L-aspartate in the cytosol. L-Aspartate-4-semialdehyde:NADP+ oxidoreductase (phosphorylating) (EC 1.2.1.11), encoded by KDHFCO_04565.

grixazone biosynthesis
- ATP + L-Aspartate <-> ADP + 4-Phospho-L-aspartate in the cytosol. ATP:L-aspartate 4-phosphotransferase (EC 2.7.2.4), encoded by KDHFCO_09420.
- Phosphate + NADP + L-Aspartate4-semialdehyde <-> H+ + NADPH + 4-Phospho-L-aspartate in the cytosol. L-Aspartate-4-semialdehyde:NADP+ oxidoreductase (phosphorylating) (EC 1.2.1.11), encoded by KDHFCO_04565.

L-methionine biosynthesis IV
- ATP + L-Aspartate <-> ADP + 4-Phospho-L-aspartate in the cytosol. ATP:L-aspartate 4-phosphotransferase (EC 2.7.2.4), encoded by KDHFCO_09420.
- Phosphate + NADP + L-Aspartate4-semialdehyde <-> H+ + NADPH + 4-Phospho-L-aspartate in the cytosol. L-Aspartate-4-semialdehyde:NADP+ oxidoreductase (phosphorylating) (EC 1.2.1.11), encoded by KDHFCO_04565.

cremeomycin biosynthesis
- ATP + L-Aspartate <-> ADP + 4-Phospho-L-aspartate in the cytosol. ATP:L-aspartate 4-phosphotransferase (EC 2.7.2.4), encoded by KDHFCO_09420.
- Phosphate + NADP + L-Aspartate4-semialdehyde <-> H+ + NADPH + 4-Phospho-L-aspartate in the cytosol. L-Aspartate-4-semialdehyde:NADP+ oxidoreductase (phosphorylating) (EC 1.2.1.11), encoded by KDHFCO_04565.

PWY-6559-2
- ATP + L-Aspartate <-> ADP + 4-Phospho-L-aspartate in the cytosol. ATP:L-aspartate 4-phosphotransferase (EC 2.7.2.4), encoded by KDHFCO_09420.
- Phosphate + NADP + L-Aspartate4-semialdehyde <-> H+ + NADPH + 4-Phospho-L-aspartate in the cytosol. L-Aspartate-4-semialdehyde:NADP+ oxidoreductase (phosphorylating) (EC 1.2.1.11), encoded by KDHFCO_04565.

L-asparagine biosynthesis I
- ATP + NH3 + L-Aspartate -> PPi + 2 H+ + AMP + L-Asparagine in the cytosol. L-Aspartate:ammonia ligase (AMP-forming) (EC 6.3.1.1), encoded by KDHFCO_01965 or KDHFCO_13040.
- H2O + ATP + L-Glutamine + L-Aspartate -> PPi + 2 H+ + L-Glutamate + AMP + L-Asparagine in the cytosol. L-aspartate:L-glutamine amido-ligase (AMP-forming) (EC 6.3.5.4), encoded by KDHFCO_13040.

L-asparagine biosynthesis II
- ATP + NH3 + L-Aspartate -> PPi + 2 H+ + AMP + L-Asparagine in the cytosol. L-Aspartate:ammonia ligase (AMP-forming) (EC 6.3.1.1), encoded by KDHFCO_01965 or KDHFCO_13040.

L-asparagine degradation I
- H2O + L-Asparagine -> NH3 + L-Aspartate in the cytosol. L-Asparagine amidohydrolase (EC 3.5.1.38, 3.5.1.1), encoded by KDHFCO_09435.

PWY-8402
- H2O + L-Asparagine -> NH3 + L-Aspartate in the cytosol. L-Asparagine amidohydrolase (EC 3.5.1.38, 3.5.1.1), encoded by KDHFCO_09435.

beta-alanine biosynthesis III
- H+ + L-Aspartate -> CO2 + beta-Alanine in the cytosol. L-aspartate 1-carboxy-lyase (beta-alanine-forming) (EC 4.1.1.15), encoded by KDHFCO_06145.

roseoflavin biosynthesis
- Riboflavin + ATP -> H+ + ADP + FMN in the cytosol. ATP:riboflavin 5'-phosphotransferase (EC 2.7.1.26), encoded by KDHFCO_07465.

L-ornithine degradation II (Stickland reaction)
- H2O + L-Arginine -> Citrulline + NH3 in the cytosol. L-Arginine iminohydrolase (EC 3.5.3.6), encoded by KDHFCO_12005.
- Carbamoylphosphate + Ornithine -> Phosphate + H+ + Citrulline in the cytosol. Carbamoyl-phosphate:L-ornithine carbamoyltransferase (EC 2.1.3.3), encoded by KDHFCO_09115 or KDHFCO_12000.

PWY4
- H2O + L-Arginine -> Citrulline + NH3 in the cytosol. L-Arginine iminohydrolase (EC 3.5.3.6), encoded by KDHFCO_12005.

L-serine biosynthesis II
- Pyruvate + L-Serine <-> L-Alanine + Hydroxypyruvate in the cytosol. L-Serine:pyruvate aminotransferase (EC 2.6.1.51), encoded by KDHFCO_02425.
- Glyoxalate + L-Serine <-> Glycine + Hydroxypyruvate in the cytosol. L-Serine:glyoxylate aminotransferase (EC 2.6.1.45), encoded by KDHFCO_02425.

D-cycloserine biosynthesis
- Acetyl-CoA + L-Serine -> CoA + O-Acetyl-L-serine in the cytosol. acetyl-CoA:L-serine O-acetyltransferase (EC 2.3.1.30), encoded by KDHFCO_10565.

N-3-oxalyl-L-2,3-diaminopropanoate biosynthesis
- Acetyl-CoA + L-Serine -> CoA + O-Acetyl-L-serine in the cytosol. acetyl-CoA:L-serine O-acetyltransferase (EC 2.3.1.30), encoded by KDHFCO_10565.
- Oxalyl-CoA + L-2,3-Diaminopropionate -> H+ + CoA + N3-Oxalyl-L-2,3-diaminopropanoate in the cytosol. Oxalyl-CoA:L-2,3-diaminopropanoate N3-oxalyltransferase (EC 2.3.1.58), encoded by KDHFCO_02640 or KDHFCO_09210.

thiamine salvage III
- ATP + Thiamin -> H+ + TPP + AMP in the cytosol. ATP:thiamine diphosphotransferase (EC 2.7.6.2), no gene assigned.
- TPP + ATP -> ADP + Thiamin triphosphate in the cytosol. ATP:thiamine-diphosphate phosphotransferase (EC 2.7.6.2), no gene assigned.

thiamine triphosphate metabolism
- TPP + ATP -> ADP + Thiamin triphosphate in the cytosol. ATP:thiamine-diphosphate phosphotransferase (EC 2.7.6.2), no gene assigned.

(S)-reticuline biosynthesis I
- 2-Oxoglutarate + L-Tryptophan <-> L-Glutamate + Indolepyruvate in the cytosol. L-Tryptophan:2-oxoglutarate aminotransferase (EC 2.6.1.1, 2.6.1.57, 2.6.1.27), encoded by KDHFCO_00365 or KDHFCO_00920 or KDHFCO_10455.
- 2-Oxoglutarate + 5-Hydroxy-L-tryptophan <-> L-Glutamate + 5-Hydroxyindolepyruvate in the cytosol. 5-Hydroxy-L-tryptophan:2-oxoglutarate aminotransferase (EC 2.6.1.1, 2.6.1.57, 2.6.1.27), encoded by KDHFCO_00365 or KDHFCO_00920 or KDHFCO_10455.

L-tyrosine degradation II
- 2-Oxoglutarate + L-Tryptophan <-> L-Glutamate + Indolepyruvate in the cytosol. L-Tryptophan:2-oxoglutarate aminotransferase (EC 2.6.1.1, 2.6.1.57, 2.6.1.27), encoded by KDHFCO_00365 or KDHFCO_00920 or KDHFCO_10455.
- 2-Oxoglutarate + 5-Hydroxy-L-tryptophan <-> L-Glutamate + 5-Hydroxyindolepyruvate in the cytosol. 5-Hydroxy-L-tryptophan:2-oxoglutarate aminotransferase (EC 2.6.1.1, 2.6.1.57, 2.6.1.27), encoded by KDHFCO_00365 or KDHFCO_00920 or KDHFCO_10455.